Lactobacillus paracasei subsp. paracasei Lpp48 (Tjmoutinho/Lactobacillus): Chloroalkane and chloroalkene degradation
Organism: Lacticaseibacillus paracasei subsp. paracasei Lpp48
3 reactions and 3 genes.
The model file names no subsystems; reactions are grouped by the subsystem or pathway that their identifiers have in BiGG, VMH, KEGG or MetaCyc, so a group may be only a fragment of its pathway.

1. trans-3-Chloro-2-propene-1-ol:NAD+ oxidoreductase (rxn14054_c), EC 1.1.1.1
   NAD + trans-3-Chloro-2-propene-1-ol <=> NADH + H+ + 3-Chloroallyl aldehyde  (cytosol)
   Genes: 1256217_._3_._peg_._2622 or 1256217_._3_._peg_._730

2. cis-3-Chloro-2-propene-1-ol:NAD+ oxidoreductase (rxn14089_c), EC 1.1.1.1
   NAD + cis-3-Chloro-2-propene-1-ol <=> NADH + H+ + cis-3-Chloroallyl aldehyde  (cytosol)
   Genes: 1256217_._3_._peg_._2622 or 1256217_._3_._peg_._730

3. dichloromethane chloride-lyase (adding H2O; chloride-hydrolysing; formaldehyde-forming) (rxn00428_c), EC 4.5.1.3
   H2O + Dichloromethane <=> Formaldehyde + 2 H+ + 2 Cl-  (cytosol)
   Genes: 1256217_._3_._peg_._2782

Genes: 1256217_._3_._peg_._2622, 1256217_._3_._peg_._730, 1256217_._3_._peg_._2782